One subsystem of Lactobacillus reuteri strain JCM 1081 (Tjmoutinho/Lactobacillus), a genome-scale metabolic model of Limosilactobacillus reuteri: 86 reactions and 53 genes.
The model file names no subsystems; reactions are grouped by the subsystem or pathway that their identifiers have in BiGG, VMH, KEGG or MetaCyc, so a group may be only a fragment of its pathway.

1. hydrogenase (ubiquinone-8: 2 protons), EC 1.18.99.1
   2 H+ [cytosol] + H2 [cytosol] + Ubiquinone-8 [cytosol] -> 2 H+ [extracellular] + Ubiquinol-8 [cytosol]
   Genes: 1598_._309_._peg_._1267

2. L-methionine R-oxide transport via ABC system
   H2O [cytosol] + ATP [cytosol] + L-methionine R-oxide [extracellular] -> ADP [cytosol] + Phosphate [cytosol] + H+ [cytosol] + L-methionine R-oxide [cytosol]
   Genes: (1598_._309_._peg_._1168 or 1598_._309_._peg_._630) and 1598_._309_._peg_._1170

3. Lead (Pb+2) ABC transporter
   H2O [cytosol] + ATP [cytosol] + Pb [cytosol] -> ADP [cytosol] + Phosphate [cytosol] + H+ [cytosol] + Pb [extracellular]
   Genes: 1598_._309_._peg_._1184 or 1598_._309_._peg_._1498 or 1598_._309_._peg_._2287

4. glycine transport in/out via proton symport, EC 2.A.3.1.-
   Glycine [extracellular] + H+ [extracellular] <-> Glycine [cytosol] + H+ [cytosol]
   Genes: 1598_._309_._peg_._1011 or 1598_._309_._peg_._2129

5. salicin transport via PEP:Pyr PTS
   Phosphoenolpyruvate [cytosol] + Salicin [extracellular] <-> Pyruvate [cytosol] + Salicin-6P [cytosol]
   Genes: 1598_._309_._peg_._1071 or 1598_._309_._peg_._1524

6. D-glucosamine transport via PEP:Pyr PTS
   Phosphoenolpyruvate [cytosol] + GLUM [extracellular] <-> Pyruvate [cytosol] + D-Glucosamine phosphate [cytosol]
   Genes: 1598_._309_._peg_._1071 or 1598_._309_._peg_._1524

7. D-fructose transport via PEP:Pyr PTS
   Phosphoenolpyruvate [cytosol] + D-Fructose [extracellular] <-> Pyruvate [cytosol] + D-fructose-1-phosphate [cytosol]
   Genes: 1598_._309_._peg_._1071 or 1598_._309_._peg_._1524

8. mannitol transport via PEP:Pyr PTS
   Phosphoenolpyruvate [cytosol] + D-Mannitol [extracellular] <-> Pyruvate [cytosol] + D-mannitol-1-phosphate [cytosol]
   Genes: 1598_._309_._peg_._1071 or 1598_._309_._peg_._1524

9. maltose transport via PEP:Pyr PTS
   Phosphoenolpyruvate [cytosol] + Maltose [extracellular] <-> Pyruvate [cytosol] + maltose-6-phosphate [cytosol]
   Genes: 1598_._309_._peg_._1071 or 1598_._309_._peg_._1524

10. sucrose transport via PEP:Pyr PTS
   Phosphoenolpyruvate [cytosol] + Sucrose [extracellular] <-> Pyruvate [cytosol] + 6-Phosphosucrose [cytosol]
   Genes: 1598_._309_._peg_._1071 or 1598_._309_._peg_._1524

11. Galactitol transport via PEP:Pyr PTS
   Phosphoenolpyruvate [cytosol] + Dulcose [extracellular] <-> Pyruvate [cytosol] + Galactitol 1-phosphate [cytosol]
   Genes: (1598_._309_._peg_._1071 or 1598_._309_._peg_._1524) and 1598_._309_._peg_._1891

12. N-Acetyl-D-glucosamine transport via PEP:Pyr PTS
   Phosphoenolpyruvate [cytosol] + N-Acetyl-D-glucosamine [extracellular] <-> Pyruvate [cytosol] + N-Acetyl-D-glucosamine 6-phosphate [cytosol]
   Genes: 1598_._309_._peg_._1071 or 1598_._309_._peg_._1524

13. arbutin transport via PEP:Pyr PTS
   Phosphoenolpyruvate [cytosol] + Ursin [extracellular] <-> Pyruvate [cytosol] + Arbutin-6P [cytosol]
   Genes: 1598_._309_._peg_._1071 or 1598_._309_._peg_._1524

14. D-sorbitol transport via PEP:Pyr PTS
   Phosphoenolpyruvate [cytosol] + Sorbitol [extracellular] <-> Pyruvate [cytosol] + Sorbitol 6-phosphate [cytosol]
   Genes: 1598_._309_._peg_._1071 or 1598_._309_._peg_._1524

15. D-mannose transport via PEP:Pyr PTS
   Phosphoenolpyruvate [cytosol] + D-Mannose [extracellular] <-> Pyruvate [cytosol] + D-mannose-6-phosphate [cytosol]
   Genes: 1598_._309_._peg_._1071 or 1598_._309_._peg_._1524

16. D-glucose transport via PEP:Pyr PTS
   D-Glucose [extracellular] + Phosphoenolpyruvate [cytosol] <-> Pyruvate [cytosol] + D-glucose-6-phosphate [cytosol]
   Genes: 1598_._309_._peg_._1071 or 1598_._309_._peg_._1524

17. trehalose transport via PEP:Pyr PTS
   Phosphoenolpyruvate [cytosol] + TRHL [extracellular] <-> Pyruvate [cytosol] + Trehalose 6-phosphate [cytosol]
   Genes: 1598_._309_._peg_._1071 or 1598_._309_._peg_._1524

18. cellobiose transport via PEP:Pyr PTS
   Phosphoenolpyruvate [cytosol] + CELB [extracellular] <-> Pyruvate [cytosol] + cellobiose 6-phoshate [cytosol]
   Genes: 1598_._309_._peg_._2263

19. Cadmium-translocating P-type ATPase, EC 3.6.3.3, 3.6.3.46, 3.A.3.-.-
   H2O [cytosol] + ATP [cytosol] + Cd2+ [cytosol] -> ADP [cytosol] + Phosphate [cytosol] + H+ [cytosol] + Cd2+ [extracellular]
   Genes: 1598_._309_._peg_._1184 or 1598_._309_._peg_._1498 or 1598_._309_._peg_._2287

20. H2Ot5
   H2O [cytosol] -> H2O [extracellular]

21. Na+/glutamate symport
   L-Glutamate [extracellular] + Na+ [extracellular] <-> L-Glutamate [cytosol] + Na+ [cytosol]
   Genes: 1598_._309_._peg_._341

22. L-arabinose transport via proton symport
   H+ [extracellular] + L-Arabinose [extracellular] <-> H+ [cytosol] + L-Arabinose [cytosol]
   Genes: 1598_._309_._peg_._1545

23. D-gluconate transport via proton symport, reversible
   H+ [extracellular] + GLCN [extracellular] <-> H+ [cytosol] + GLCN [cytosol]
   Genes: 1598_._309_._peg_._870

24. Ammonia transport via diffusion
   NH3 [extracellular] <-> NH3 [cytosol]
   Genes: 1598_._309_._peg_._2434

25. arginine/ornithine antiporter
   L-Arginine [extracellular] + Ornithine [cytosol] <-> L-Arginine [cytosol] + Ornithine [extracellular]
   Genes: 1598_._309_._peg_._1116 or 1598_._309_._peg_._1513 or 1598_._309_._peg_._1514 or 1598_._309_._peg_._259 or 1598_._309_._peg_._594

26. iron (II) transport via ABC system
   H2O [cytosol] + ATP [cytosol] + Fe2+ [extracellular] -> ADP [cytosol] + Phosphate [cytosol] + H+ [cytosol] + Fe2+ [cytosol]
   Genes: 1598_._309_._peg_._1381

27. phosphate-transporting ATPase, EC 3.6.3.27, 3.A.1.7.-, 7.3.2.1
   H2O [cytosol] + ATP [cytosol] + Phosphate [extracellular] <-> ADP [cytosol] + 2 Phosphate [cytosol] + H+ [cytosol]
   Genes: 1598_._309_._peg_._613 and 1598_._309_._peg_._614 and 1598_._309_._peg_._615 and 1598_._309_._peg_._616

28. nonpolar-amino-acid-transporting ATPase, EC 3.6.3.22
   H2O [cytosol] + ATP [cytosol] + L-Methionine [extracellular] -> ADP [cytosol] + Phosphate [cytosol] + L-Methionine [cytosol] + H+ [cytosol]
   Genes: (1598_._309_._peg_._1168 or 1598_._309_._peg_._630) and 1598_._309_._peg_._1170

29. cytochrome oxidase bo3 (ubiquinol-8: 2.5 protons)
   0.5 O2 [cytosol] + 2.5 H+ [cytosol] + Ubiquinol-8 [cytosol] -> H2O [cytosol] + 2.5 H+ [extracellular] + Ubiquinone-8 [cytosol]
   Genes: 1598_._309_._peg_._1266 and 1598_._309_._peg_._1267

30. zinc transport via ABC system, EC 3.A.1.15.-, 7.2.2.s
   H2O [cytosol] + ATP [cytosol] + Zn2+ [extracellular] -> ADP [cytosol] + Phosphate [cytosol] + Zn2+ [cytosol] + H+ [cytosol]
   Genes: 1598_._309_._peg_._1143

31. D-serine transport via proton symport, EC 2.A.3.1.-
   H+ [extracellular] + D-Serine [extracellular] <-> H+ [cytosol] + D-Serine [cytosol]
   Genes: 1598_._309_._peg_._1011 or 1598_._309_._peg_._2129

32. SERt2, EC 2.A.42.-.-
   L-Serine [extracellular] + H+ [extracellular] <-> L-Serine [cytosol] + H+ [cytosol]
   Genes: 1598_._309_._peg_._1011 or 1598_._309_._peg_._2129

33. D-xylose transport in via proton symport
   H+ [extracellular] + Xylose [extracellular] <-> H+ [cytosol] + Xylose [cytosol]
   Genes: 1598_._309_._peg_._1545

34. D-methionine transport via ABC system, EC 7.4.2.j
   H2O [cytosol] + ATP [cytosol] + D-Methionine [extracellular] -> ADP [cytosol] + Phosphate [cytosol] + H+ [cytosol] + D-Methionine [cytosol]
   Genes: (1598_._309_._peg_._1168 or 1598_._309_._peg_._630) and 1598_._309_._peg_._1170

35. Xanthine ion-coupled transport, EC 2.A.40.-.-
   H+ [extracellular] + XAN [extracellular] <-> H+ [cytosol] + XAN [cytosol]
   Genes: 1598_._309_._peg_._261

36. riboflavin transport in via proton symport
   H+ [extracellular] + Riboflavin [extracellular] <-> H+ [cytosol] + Riboflavin [cytosol]
   Genes: 1598_._309_._peg_._833

37. D-alanine transport via proton symport, EC 2.A.3.1.-
   H+ [extracellular] + D-Alanine [extracellular] <-> H+ [cytosol] + D-Alanine [cytosol]
   Genes: (1598_._309_._peg_._1011 or 1598_._309_._peg_._2129) or (1598_._309_._peg_._1011 or 1598_._309_._peg_._2129)

38. D-galactose transport in via proton symport
   H+ [extracellular] + Galactose [extracellular] <-> H+ [cytosol] + Galactose [cytosol]
   Genes: 1598_._309_._peg_._1545 or 1598_._309_._peg_._2117

39. cytosine transport in via proton symport
   H+ [extracellular] + Cytosine [extracellular] <-> H+ [cytosol] + Cytosine [cytosol]
   Genes: 1598_._309_._peg_._2394

40. Na+/malate symporter
   L-Malate [extracellular] + Na+ [extracellular] <-> L-Malate [cytosol] + Na+ [cytosol]
   Genes: 1598_._309_._peg_._576

41. Maltose permease MAL31, EC 2.A.56.-.-
   H+ [extracellular] + L-Malate [extracellular] <-> H+ [cytosol] + L-Malate [cytosol]
   Genes: 1598_._309_._peg_._576

42. L-lysine reversible transport via proton symport
   L-Lysine [extracellular] + H+ [extracellular] <-> L-Lysine [cytosol] + H+ [cytosol]
   Genes: 1598_._309_._peg_._547

43. ATP phosphohydrolase (ferric-ion-transporting), EC 3.6.3.30, 7.2.2.e
   H2O [cytosol] + ATP [cytosol] + fe3 [extracellular] -> ADP [cytosol] + Phosphate [cytosol] + H+ [cytosol] + fe3 [cytosol]

44. Proton sodium antiport
   H+ [cytosol] + Na+ [extracellular] <-> H+ [extracellular] + Na+ [cytosol]
   Genes: 1598_._309_._peg_._1161 or 1598_._309_._peg_._1898 or (1598_._309_._peg_._1198 and 1598_._309_._peg_._1898)

45. Nitrate reductase (Menaquinol-8)
   2 H+ [cytosol] + Nitrate [cytosol] + Menaquinol 8 [cytosol] <-> H2O [cytosol] + 2 H+ [extracellular] + Nitrite [cytosol] + Menaquinone 8 [cytosol]
   Genes: 1598_._309_._peg_._2049 and 1598_._309_._peg_._2050 and 1598_._309_._peg_._2051 and 1598_._309_._peg_._2052

46. manganese transport in via proton symport, EC 2.A.55.-.-
   Mn2+ [extracellular] + H+ [extracellular] -> Mn2+ [cytosol] + H+ [cytosol]
   Genes: 1598_._309_._peg_._233 or 1598_._309_._peg_._602

47. cobalt transport in/out via permease (no H+)
   Co2+ [cytosol] <-> Co2+ [extracellular]
   Genes: 1598_._309_._peg_._263

48. Nitrate reductase (Ubiquinol-8), EC 1.7.99.4
   2 H+ [cytosol] + Nitrate [cytosol] + Ubiquinol-8 [cytosol] -> H2O [cytosol] + 2 H+ [extracellular] + Nitrite [cytosol] + Ubiquinone-8 [cytosol]
   Genes: 1598_._309_._peg_._2049 and 1598_._309_._peg_._2050 and 1598_._309_._peg_._2051 and 1598_._309_._peg_._2052

49. L-methionine S-oxide transport via ABC system
   H2O [cytosol] + ATP [cytosol] + L-Methionine S-oxide [extracellular] -> ADP [cytosol] + Phosphate [cytosol] + H+ [cytosol] + L-Methionine S-oxide [cytosol]
   Genes: (1598_._309_._peg_._1168 or 1598_._309_._peg_._630) and 1598_._309_._peg_._1170

50. chlorideion transport out via diffusion
   Cl- [cytosol] <-> Cl- [extracellular]
   Genes: 1598_._309_._peg_._1802

51. Transport of a-ketoglutarate, extracellular, EC 2.A.1.6.-
   2-Oxoglutarate [extracellular] + H+ [extracellular] <-> 2-Oxoglutarate [cytosol] + H+ [cytosol]
   Genes: 1598_._309_._peg_._576

52. Mercury (Hg+2) ABC transporter
   H2O [cytosol] + ATP [cytosol] + Hg2+ [cytosol] -> ADP [cytosol] + Phosphate [cytosol] + H+ [cytosol] + Hg2+ [extracellular]
   Genes: 1598_._309_._peg_._1184 or 1598_._309_._peg_._1498 or 1598_._309_._peg_._2287

53. cytochrome oxidase bd (menaquinol-8: 2 protons)
   0.5 O2 [cytosol] + 2 H+ [cytosol] + Menaquinol 8 [cytosol] -> H2O [cytosol] + 2 H+ [extracellular] + Menaquinone 8 [cytosol]
   Genes: 1598_._309_._peg_._1267 or 1598_._309_._peg_._1266

54. Hypoxanthine ion-coupled transport
   H+ [extracellular] + HYXN [extracellular] <-> H+ [cytosol] + HYXN [cytosol]
   Genes: 1598_._309_._peg_._1668

55. Biotin ABC transporter
   H2O [cytosol] + ATP [cytosol] + BIOT [extracellular] -> ADP [cytosol] + Phosphate [cytosol] + H+ [cytosol] + BIOT [cytosol]
   Genes: 1598_._309_._peg_._145

56. O2 transport via diffusion
   O2 [extracellular] <-> O2 [cytosol]

57. Uracil permease, EC 2.A.40.-.-
   H+ [extracellular] + Uracil [extracellular] <-> H+ [cytosol] + Uracil [cytosol]
   Genes: 1598_._309_._peg_._1527

58. ATP phosphohydrolase (polar-amino-acid-importing), EC 3.6.3.21, 7.4.2.1
   H2O [cytosol] + ATP [cytosol] + L-Glutamine [extracellular] -> ADP [cytosol] + Phosphate [cytosol] + L-Glutamine [cytosol] + H+ [cytosol]
   Genes: 1598_._309_._peg_._558

59. Potassium uptake, EC 1.A.1.-.-
   K+ [extracellular] <-> K+ [cytosol]
   Genes: 1598_._309_._peg_._1226

60. thiamine transport via ABC system, EC 7.6.2.p
   H2O [cytosol] + ATP [cytosol] + Thiamin [extracellular] -> ADP [cytosol] + Phosphate [cytosol] + H+ [cytosol] + Thiamin [cytosol]
   Genes: 1598_._309_._peg_._1900 and 1598_._309_._peg_._1901

61. CO2 transporter via diffusion
   CO2 [extracellular] <-> CO2 [cytosol]

62. oxidized glutathione irreversible uniport
   Oxidized glutathione [extracellular] -> Oxidized glutathione [cytosol]

63. sulfate transport in via proton symport, EC 2.A.53.-.-
   Sulfate [extracellular] + H+ [extracellular] -> Sulfate [cytosol] + H+ [cytosol]

64. Heme transport via ABC system
   H2O [cytosol] + ATP [cytosol] + Heme [extracellular] -> ADP [cytosol] + Phosphate [cytosol] + Heme [cytosol] + H+ [cytosol]

65. calcium transport in/out via proton antiporter, EC 2.A.19.-.-
   Ca2+ [extracellular] + H+ [cytosol] -> Ca2+ [cytosol] + H+ [extracellular]

66. folate transport via proton simport
   H+ [extracellular] + Folate [extracellular] -> H+ [cytosol] + Folate [cytosol]

67. Guanosine ion-coupled transport
   H+ [extracellular] + Guanosine [extracellular] -> H+ [cytosol] + Guanosine [cytosol]

68. 4-Hydroxybenzoate transport via proton symport
   H+ [extracellular] + 4-Hydroxybenzoate [extracellular] -> H+ [cytosol] + 4-Hydroxybenzoate [cytosol]

69. nonpolar-amino-acid-transporting ATPase, EC 3.6.3.22
   H2O [cytosol] + ATP [cytosol] + L-Valine [extracellular] -> ADP [cytosol] + Phosphate [cytosol] + H+ [cytosol] + L-Valine [cytosol]

70. nonpolar-amino-acid-transporting ATPase, EC 3.6.3.22
   H2O [cytosol] + ATP [cytosol] + L-Isoleucine [extracellular] -> ADP [cytosol] + Phosphate [cytosol] + H+ [cytosol] + L-Isoleucine [cytosol]

71. Menaquinone transport
   Menaquinone 7 [extracellular] -> Menaquinone 7 [cytosol]

72. Octadecanoate transport via proton symport
   H+ [extracellular] + ocdca [extracellular] -> H+ [cytosol] + ocdca [cytosol]

73. CoA transporter
   CoA [extracellular] -> CoA [cytosol]

74. NADP transporter
   NADP [extracellular] -> NADP [cytosol]

75. nonpolar-amino-acid-transporting ATPase, EC 3.6.3.22
   H2O [cytosol] + ATP [cytosol] + L-Leucine [extracellular] -> ADP [cytosol] + Phosphate [cytosol] + H+ [cytosol] + L-Leucine [cytosol]

76. TYRt6, EC 2.A.3.1.-
   H+ [extracellular] + L-Tyrosine [extracellular] -> H+ [cytosol] + L-Tyrosine [cytosol]

77. oligopeptide-transporting ATPase, EC 3.6.3.23, 3.A.1.5.-
   H2O [cytosol] + ATP [cytosol] + Ala-Leu [extracellular] -> ADP [cytosol] + Phosphate [cytosol] + H+ [cytosol] + Ala-Leu [cytosol]

78. spermidine transport via ABC system, EC 3.6.3.31
   H2O [cytosol] + ATP [cytosol] + Spermidine [extracellular] -> ADP [cytosol] + Phosphate [cytosol] + H+ [cytosol] + Spermidine [cytosol]

79. S-methylmethionine permease
   H+ [cytosol] + S-Methyl-L-methionine [cytosol] -> H+ [extracellular] + S-Methyl-L-methionine [extracellular]

80. L-tryptophan transport in via proton symport, EC 2.A.3.1.-
   L-Tryptophan [extracellular] + H+ [extracellular] -> L-Tryptophan [cytosol] + H+ [cytosol]

81. PHEt6, EC 2.A.3.1.-
   L-Phenylalanine [extracellular] + H+ [extracellular] -> L-Phenylalanine [cytosol] + H+ [cytosol]

82. ATP phosphohydrolase (polar-amino-acid-importing), EC 3.6.3.21
   H2O [cytosol] + ATP [cytosol] + L-Histidine [extracellular] -> ADP [cytosol] + Phosphate [cytosol] + H+ [cytosol] + L-Histidine [cytosol]

83. Copper transport via ABC system
   H2O [cytosol] + ATP [cytosol] + Cu2+ [extracellular] -> ADP [cytosol] + Phosphate [cytosol] + Cu2+ [cytosol] + H+ [cytosol]
   Genes: 1598_._309_._peg_._1184 or 1598_._309_._peg_._1498 or 1598_._309_._peg_._2287

84. Copper-transporting ATPase, EC 3.6.3.-, 3.6.3.4, 3.A.3.-.-
   H2O [cytosol] + ATP [cytosol] + Cu2+ [cytosol] -> ADP [cytosol] + Phosphate [cytosol] + Cu2+ [extracellular] + H+ [cytosol]
   Genes: 1598_._309_._peg_._1184 or 1598_._309_._peg_._1498 or 1598_._309_._peg_._2287

85. Mg2+-importing ATPase, EC 3.6.3.2, 7.2.2.m
   H2O [cytosol] + ATP [cytosol] + Mg [extracellular] -> ADP [cytosol] + Phosphate [cytosol] + H+ [cytosol] + Mg [cytosol]

86. magnesium transport in/out via permease (no H+), EC 1.A.35.-.-
   Mg [cytosol] <-> Mg [extracellular]
   Genes: 1598_._309_._peg_._263

Subsystem: Transport